Reactions with no subsystem in an organism or community that the file does not name
Subsystem of NT5013 (franciscozorrilla/melanie_screen_GEMs), a genome-scale metabolic model of an organism or community that the file does not name. It holds 15 reactions and 10 genes.

1. Alcohol dehydrogenase (butanol) NADP depnedent, EC 1.1.1, 1.1.1.-, 1.1.1.1
   Nicotinamide adenine dinucleotide phosphate + Butanol => Butanal + H+ + Nicotinamide adenine dinucleotide phosphate - reduced  (cytosol)
   Genes: NZ_CABKNR010000011_1_853

2. Arsenate reductase (thioredoxin), EC 1.20.4.4
   Arsenate + Reduced thioredoxin => Arsenite + H2O + Oxidized thioredoxin  (cytosol)

3. 3 hydroxyacyl CoA dehydratase  3 hydroxydodecanoyl CoA
   (S)-3-Hydroxydodecanoyl-CoA <=> H2O + Trans Dodec 2 enoyl CoA  (cytosol)
   Genes: NZ_CABKNR010000016_1_188

4. 3 hydroxyacyl CoA dehydrogenase  acetoacetyl CoA
   Acetoacetyl-CoA + H+ + Nicotinamide adenine dinucleotide - reduced <=> Nicotinamide adenine dinucleotide + S 3 Hydroxybutyryl CoA  (cytosol)
   Genes: NZ_CABKNR010000016_1_187

5. 3 hydroxyacyl CoA dehydratase  3 hydroxybutanoyl CoA
   S 3 Hydroxybutyryl CoA <=> Crotonoyl-CoA + H2O  (cytosol)
   Genes: NZ_CABKNR010000016_1_188

6. Acetohydroxy acid isomeroreductase, EC 1.1.1.86
   (S)-2-Acetolactate + H+ + Nicotinamide adenine dinucleotide phosphate - reduced => (R)-2,3-Dihydroxy-3-methylbutanoate + Nicotinamide adenine dinucleotide phosphate  (cytosol)
   Genes: NZ_CABKNR010000016_1_362

7. SCYSSL
   2 Reduced glutathione + S-Sulfo-L-cysteine <=> L-Cysteine + Oxidized glutathione + H+ + Sulfite  (cytosol)

8. O succinylhomoserine lyase  L cysteine
   L-Cysteine + O-Succinyl-L-homoserine => H+ + Succinate + L Cystathionine  (cytosol)

9. Cystathionine g lyase
   H2O + L Cystathionine => 2-Oxobutanoate + L-Cysteine + Ammonium  (cytosol)
   Genes: NZ_CABKNR010000016_1_244

10. Biomass reaction
   0.000215957 10-Formyltetrahydrofolate + 0.497466 L-Alanine + 0.000215957 S-Adenosyl-L-methionine + 0.286451 L-Arginine + 0.233442 L-Asparagine + 0.233442 L-Aspartate + 52.4155 ATP + 0.00504062 Calcium + 0.00504062 Chloride + 0.000557809 Coenzyme A + 9.68419e-05 Co2+ + 0.129292 CTP + 0.000686609 Cu2+ + 0.0886878 L-Cysteine + 0.0253397 DATP + 0.0261638 DCTP + 0.0261638 DGTP + 0.0253397 DTTP + 0.000215957 Flavin adenine dinucleotide oxidized + 0.00650293 Fe2+ + 0.00756142 Fe3+ + 0.254849 L-Glutamine + 0.254849 L-Glutamate + 0.59329 Glycine + 0.208303 GTP + 47.0666 H2O + 0.0917461 L-Histidine + 0.281354 L-Isoleucine + 0.189029 Potassium + 0.436303 L-Leucine + 0.332324 L-Lysine + 0.148832 L-Methionine + 0.00840103 Magnesium + 0.000215957 5,10-Methylenetetrahydrofolate + 0.000669178 Mn2+ + 9.68419e-05 Menaquinol 8 + 0.00177318 Nicotinamide adenine dinucleotide + 0.000432883 Nicotinamide adenine dinucleotide phosphate + 0.179414 L-Phenylalanine + 0.214074 L-Proline + 0.000215957 Pyridoxal 5'-phosphate + 0.000215957 Riboflavin + 0.208977 L-Serine + 0.004201 Sulfate + 0.000215957 5,6,7,8-Tetrahydrofolate + 0.000215957 Thiamine diphosphate + 0.245675 L-Threonine + 0.0550478 L-Tryptophan + 0.133541 L-Tyrosine + 0.0968419 Undecaprenyl-diphospho-N-acetylmuramoyl-(N-acetylglucosamine)-L-ala-D-glu-meso-2,6-diaminopimeloyl-D-ala-D-ala + 0.139553 UTP + 0.409798 L-Valine + 0.000330231 Zinc => 52.2462 ADP + 52.2462 H+ + 52.242 Phosphate + 0.749462 Diphosphate  (cytosol)

11. Oxygen Independent coproporphyrinogen-III oxidase
   2 S-Adenosyl-L-methionine + Coproporphyrinogen III + 2 Nicotinamide adenine dinucleotide phosphate - reduced + 2 Ferredoxin (oxidized form 4:2) => 2 CO2 + 2 5'-Deoxyadenosine + 2 H+ + 2 L-Methionine + 2 Nicotinamide adenine dinucleotide phosphate + Protoporphyrinogen IX + 2 Ferredoxin (reduced form 4:2)  (cytosol)
   Genes: NZ_CABKNR010000011_1_281

12. Ferredoxin : nadp reductase
   H+ + Nicotinamide adenine dinucleotide - reduced + 2 Nicotinamide adenine dinucleotide phosphate + Ferredoxin (reduced form 4:2) => Nicotinamide adenine dinucleotide + 2 Nicotinamide adenine dinucleotide phosphate - reduced + Ferredoxin (oxidized form 4:2)  (cytosol)
   Genes: NZ_CABKNR010000011_1_103

13. Nitrogenase
   16 ATP + 16 H2O + 4 Ferredoxin (reduced form 4:2) + Nitrogen => 16 ADP + 6 H+ + H2 + 2 Ammonium + 16 Phosphate + 4 Ferredoxin (oxidized form 4:2)  (cytosol)
   Genes: NZ_CABKNR010000011_1_537 or NZ_CABKNR010000015_1_275

14. Cysteine transaminase irreversible, EC 2.6.1.3
   L-Glutamate + Mercaptopyruvate => 2-Oxoglutarate + L-Cysteine  (cytosol)

15. LL-diaminopimelate aminotransferase, EC 2.6.1.83
   LL-2,6-Diaminoheptanedioate + 2-Oxoglutarate => L-Glutamate + H+ + H2O + 2,3,4,5-Tetrahydrodipicolinate  (cytosol)
   Genes: NZ_CABKNR010000013_1_208